Alanine, aspartate and glutamate metabolism - Nonlabens sp. MIC269
KEGG pathway nom00250
Organism: Nonlabens sp. MIC269 (Prokaryotes > Bacteria > Bacteroidota > Nonlabens)
Projected from a reference pathway through KEGG orthologs, so not all of it need apply to this organism.
Class: Metabolism > Amino acid metabolism

Reactions:
- Succinate semialdehyde => Succinate. Succinate semialdehyde + NAD+ + H2O <=> Succinate + NADH + H+ (R00713, EC 1.2.1.16). Catalysed by succinate-semialdehyde dehydrogenase / glutarate-semialdehyde dehydrogenase: AAT17_01255.
- Succinate semialdehyde => Succinate. Succinate semialdehyde + NADP+ + H2O <=> Succinate + NADPH + H+ (R00714, EC 1.2.1.16, 1.2.1.79). Catalysed by succinate-semialdehyde dehydrogenase / glutarate-semialdehyde dehydrogenase: AAT17_01255.
- L-Glutamate <=> Ammonia + 2-Oxoglutarate. L-Glutamate + NADP+ + H2O <=> 2-Oxoglutarate + Ammonia + NADPH + H+ (R00248, EC 1.4.1.4). Catalysed by glutamate dehydrogenase (NADP+): AAT17_06000.
- L-Glutamate => L-Glutamine. ATP + L-Glutamate + Ammonia <=> ADP + Orthophosphate + L-Glutamine (R00253, EC 6.3.1.2). Catalysed by glutamine synthetase: AAT17_03750.
- L-Glutamine => Ammonia + L-Glutamate. L-Glutamine + H2O <=> L-Glutamate + Ammonia (R00256, EC 6.3.5.5). Catalysed by carbamoyl-phosphate synthase large subunit: AAT17_03000; carbamoyl-phosphate synthase small subunit: AAT17_03890.
- L-Glutamine => Carbamoyl phosphate. 2 ATP + L-Glutamine + HCO3- + H2O <=> 2 ADP + Orthophosphate + L-Glutamate + Carbamoyl phosphate (R00575, EC 6.3.5.5). Catalysed by carbamoyl-phosphate synthase large subunit: AAT17_03000; carbamoyl-phosphate synthase small subunit: AAT17_03890.
- 2-Oxoglutaramate => 2-Oxoglutarate. 2-Oxoglutaramate + H2O <=> 2-Oxoglutarate + Ammonia (R00269, EC 3.5.1.3). Catalysed by omega-amidase: AAT17_07700.
- L-Glutamine => D-Glucosamine 6-phosphate. L-Glutamine + D-Fructose 6-phosphate <=> L-Glutamate + D-Glucosamine 6-phosphate (R00768, EC 2.6.1.16). Catalysed by glutamine---fructose-6-phosphate transaminase (isomerizing): AAT17_06890.
- L-Glutamine => 5-Phosphoribosylamine. 5-Phosphoribosylamine + Diphosphate + L-Glutamate <=> L-Glutamine + 5-Phospho-alpha-D-ribose 1-diphosphate + H2O (R01072, EC 2.4.2.14). Catalysed by amidophosphoribosyltransferase: AAT17_08755.
- (S)-1-Pyrroline-5-carboxylate <=> L-Glutamate. (S)-1-Pyrroline-5-carboxylate + NAD+ + 2 H2O <=> L-Glutamate + NADH + H+ (R00707, EC 1.2.1.88). Catalysed by 1-pyrroline-5-carboxylate dehydrogenase: AAT17_05245.
- (S)-1-Pyrroline-5-carboxylate <=> L-Glutamate. (S)-1-Pyrroline-5-carboxylate + NADP+ + 2 H2O <=> L-Glutamate + NADPH + H+ (R00708, EC 1.2.1.88). Catalysed by 1-pyrroline-5-carboxylate dehydrogenase: AAT17_05245.
- Pyruvate => L-Alanine. L-Alanine + NAD+ + H2O <=> Pyruvate + Ammonia + NADH + H+ (R00396, EC 1.4.1.1). Catalysed by alanine dehydrogenase: AAT17_00065, AAT17_12955.
- 2-Oxosuccinamate => Oxaloacetate. 2-Oxosuccinamate + H2O <=> Oxaloacetate + Ammonia (R00348, EC 3.5.1.3). Catalysed by omega-amidase: AAT17_07700.
- L-Aspartate <=> Oxaloacetate. L-Aspartate + 2-Oxoglutarate <=> Oxaloacetate + L-Glutamate (R00355, EC 2.6.1.1). Catalysed by aspartate aminotransferase: AAT17_04205, AAT17_05270.
- L-Asparagine => L-Aspartate. L-Asparagine + H2O <=> L-Aspartate + Ammonia (R00485, EC 3.5.1.1). Catalysed by L-asparaginase: AAT17_05715; L-asparaginase / beta-aspartyl-peptidase: AAT17_08005.
- L-Aspartate <=> L-Asparagine. ATP + L-Aspartate + L-Glutamine + H2O <=> AMP + Diphosphate + L-Asparagine + L-Glutamate (R00578, EC 6.3.5.4). Catalysed by asparagine synthase (glutamine-hydrolysing): asnB (AAT17_04260).
- L-Aspartate => N6-(1,2-Dicarboxyethyl)-AMP. GTP + IMP + L-Aspartate <=> GDP + Orthophosphate + N6-(1,2-Dicarboxyethyl)-AMP (R01135, EC 6.3.4.4). Catalysed by adenylosuccinate synthase: AAT17_00560.
- N6-(1,2-Dicarboxyethyl)-AMP => Fumarate. N6-(1,2-Dicarboxyethyl)-AMP <=> Fumarate + AMP (R01083, EC 4.3.2.2). Catalysed by adenylosuccinate lyase: AAT17_11105.
- L-Aspartate => N-Carbamoyl-L-aspartate. Carbamoyl phosphate + L-Aspartate <=> Orthophosphate + N-Carbamoyl-L-aspartate (R01397, EC 2.1.3.2). Catalysed by aspartate carbamoyltransferase catalytic subunit: AAT17_02165.
